Cobalamin transport and metabolism - Pandoraea sp. XY-2
KEGG pathway pand04980
Organism: Pandoraea sp. XY-2 (Prokaryotes > Bacteria > Betaproteobacteria > Pandoraea)
Derived from the reference map by orthology, which does not show that the pathway is active here.
Class: Organismal Systems > Digestive system

## Interactions and regulation (reference wiring, genes placed by orthology)
Key: -> activation, -| inhibition, => induced expression, =| repressed expression, --- binding, -+- dissociation, ..> indirect effect, -/- lost interaction, ... state change.
DRB87_18265 [MMAB] -> Cob(II)alamin (binding/association)

## Genes
DRB87_18265: cob(I)yrinic acid a,c-diamide adenosyltransferase [K00798; EC 2.5.1.17]
DRB87_02175: methionine synthase [K00548; EC 2.1.1.13]
DRB87_02180: 5-methyltetrahydrofolate--homocysteine methyltransferase [K00548; EC 2.1.1.13]
